Transport, Outer Membrane Porin in Clostridium beijerinckii NCIMB 14988
Subsystem of EMBL GEMs Clostridium beijerinckii NCIMB 14988, a genome-scale metabolic model of Clostridium beijerinckii NCIMB 14988. It holds 66 reactions and 2 genes.
The model file names no subsystems; reactions are grouped by the subsystem or pathway that their identifiers have in BiGG, VMH, KEGG or MetaCyc, so a group may be only a fragment of its pathway.

1. Acetoacetate transport via diffusion (extracellular to periplasm) (ACACtex)
   Acetoacetate [extracellular space] <=> Acetoacetate [periplasm]

2. N-Acetyl-D-glucosamine transport via diffusion (extracellular to periplasm) (ACGAtex)
   N-Acetyl-D-glucosamine [extracellular space] <=> N-Acetyl-D-glucosamine [periplasm]

3. Acetate transport via diffusion (extracellular to periplasm) (ACtex)
   Acetate [extracellular space] <=> Acetate [periplasm]
   Genes: KDJ94_RS08475

4. Adenine transport via diffusion (extracellular to periplasm) (ADEtex)
   Adenine [extracellular space] <=> Adenine [periplasm]

5. GlcNAc-anhMurNAc transport via diffusion (extracellular to periplasm) (ANHGMtex)
   N-Acetyl-D-glucosamine(anhydrous)N-Acetylmuramic acid [extracellular space] <=> N-Acetyl-D-glucosamine(anhydrous)N-Acetylmuramic acid [periplasm]

6. L-asparagine transport via diffusion (extracellular to periplasm) (ASNtex)
   L-Asparagine [extracellular space] <=> L-Asparagine [periplasm]

7. Arsenite transport via diffusion (extracellular to periplasm) (ASO3tex)
   Arsenite [extracellular space] <=> Arsenite [periplasm]

8. Butyrate transport via diffusion (extracellular to periplasm) (BUTtex)
   Butyrate (n-C4:0) [extracellular space] <=> Butyrate (n-C4:0) [periplasm]
   Genes: KDJ94_RS08475

9. Calcium (Ca+2) transport via diffusion (extracellular to periplasm) (CA2tex), EC 3.6.3.8
   Calcium [extracellular space] <=> Calcium [periplasm]
   Genes: KDJ94_RS08475

10. Cadmium (Cd+2) transport via diffusion (extracellular to periplasm) (CD2tex)
   Cadmium [extracellular space] <=> Cadmium [periplasm]
   Genes: KDJ94_RS08475

11. L-Cysteinylglycine transport via diffusion (extracellular to periplasm) (CGLYtex)
   Cys-Gly [extracellular space] <=> Cys-Gly [periplasm]

12. Chloride (Cl-1) transport via diffusion (extracellular to periplasm) (CLtex)
   Chloride [extracellular space] <=> Chloride [periplasm]
   Genes: KDJ94_RS08475

13. CO2 transport via diffusion (extracellular to periplasm) (CO2tex)
   CO2 [extracellular space] <=> CO2 [periplasm]
   Genes: KDJ94_RS08475

14. Cobalt (Co+2) transport via diffusion (extracellular to periplasm) (COBALT2tex)
   Co2+ [extracellular space] <=> Co2+ [periplasm]
   Genes: KDJ94_RS08475

15. Copper (Cu+2) transport via diffusion (extracellular to periplasm) (CU2tex)
   Cu2+ [extracellular space] <=> Cu2+ [periplasm]
   Genes: KDJ94_RS08475

16. D-Alanine transport via diffusion (extracellular to periplasm) (DALAtex)
   D-Alanine [extracellular space] <=> D-Alanine [periplasm]

17. 1,5-Diaminopentane transport via diffusion (extracellular to periplasm) (DAPtex)
   1,5-Diaminopentane [extracellular space] <=> 1,5-Diaminopentane [periplasm]

18. D-arabinose transport via diffusion (extracellular to periplasm) (DARBtex)
   D Arabinose [extracellular space] <=> D Arabinose [periplasm]
   Genes: WP_041900365.1

19. Ethanol transport via diffusion (extracellular to periplasm) (ETOHtex)
   Ethanol [extracellular space] <=> Ethanol [periplasm]
   Genes: KDJ94_RS08475

20. Iron (II) transport via diffusion (extracellular to periplasm) (FE2tex)
   Fe2+ [extracellular space] <=> Fe2+ [periplasm]
   Genes: KDJ94_RS08475

21. Iron (III) transport via diffusion (extracellular to periplasm) (FE3tex)
   Fe3+ [extracellular space] <=> Fe3+ [periplasm]
   Genes: KDJ94_RS08475

22. Formate transport via diffusion (extracellular to periplasm) (FORtex)
   Formate [extracellular space] <=> Formate [periplasm]
   Genes: KDJ94_RS08475

23. D-galactonate transport via diffusion (extracellular to periplasm) (GALCTNtex)
   D-Galactonate [extracellular space] <=> D-Galactonate [periplasm]

24. D-glucuronat transport via diffusion (extracellular to periplasm) (GLCURtex)
   D-Glucuronate [extracellular space] <=> D-Glucuronate [periplasm]
   Genes: KDJ94_RS08475

25. L-glutamine transport via diffusion (extracellular to periplasm) (GLNtex)
   L-Glutamine [extracellular space] <=> L-Glutamine [periplasm]

26. Glycerol transport via diffusion (extracellular to periplasm) (GLYCtex)
   Glycerol [extracellular space] <=> Glycerol [periplasm]
   Genes: KDJ94_RS08475

27. H2O transport via diffusion (extracellular to periplasm) (H2Otex)
   H2O [extracellular space] <=> H2O [periplasm]
   Genes: KDJ94_RS08475 (can also be spontaneous)

28. Hydrogen transport via diffusion (extracellular to periplasm) (H2tex)
   H2 [extracellular space] <=> H2 [periplasm]
   Genes: KDJ94_RS08475

29. L-histidine transport via diffusion (extracellular to periplasm) (HIStex)
   L-Histidine [extracellular space] <=> L-Histidine [periplasm]

30. Proton transport via diffusion (extracellular to periplasm) (Htex)
   H+ [extracellular space] <=> H+ [periplasm]
   Genes: KDJ94_RS08475

31. Hypoxanthine transport via diffusion (extracellular to periplasm) (HYXNtex)
   Hypoxanthine [extracellular space] <=> Hypoxanthine [periplasm]
   Genes: KDJ94_RS08475

32. L-isoleucine transport via diffusion (extracellular to periplasm) (ILEtex)
   L-Isoleucine [extracellular space] <=> L-Isoleucine [periplasm]
   Genes: KDJ94_RS08475

33. Inositol transport via diffusion (extracellular to periplasm) (INSTtex)
   Myo-Inositol [extracellular space] <=> Myo-Inositol [periplasm]

34. Potassium transport via diffusion (extracellular to periplasm) (Ktex)
   Potassium [extracellular space] <=> Potassium [periplasm]
   Genes: KDJ94_RS08475

35. L-alanyl-L-glutamate transport via diffusion (extracellular to periplasm) (LALALGLUtex)
   L-alanine-L-glutamate [extracellular space] <=> L-alanine-L-glutamate [periplasm]

36. Lactose transport via diffusion (extracellular to periplasm) (LCTStex)
   Lactose [extracellular space] <=> Lactose [periplasm]

37. L-leucine transport via diffusion (extracellular to periplasm) (LEUtex)
   L-Leucine [extracellular space] <=> L-Leucine [periplasm]
   Genes: KDJ94_RS08475

38. L-lysine transport via diffusion (extracellular to periplasm) (LYStex)
   L-Lysine [extracellular space] <=> L-Lysine [periplasm]
   Genes: KDJ94_RS08475

39. Methanol transport via diffusion (extracellular to periplasm) (MEOHtex)
   Methanol [extracellular space] <=> Methanol [periplasm]
   Genes: KDJ94_RS08475

40. Magnesium (Mg+2) transport via diffusion (extracellular to periplasm) (MG2tex)
   Magnesium [extracellular space] <=> Magnesium [periplasm]
   Genes: KDJ94_RS08475

41. Manganese (Mn+2) transport via diffusion (extracellular to periplasm) (MNtex)
   Mn2+ [extracellular space] <=> Mn2+ [periplasm]
   Genes: KDJ94_RS08475

42. Molybdate transport via diffusion (extracellular to periplasm) (MOBDtex)
   Molybdate [extracellular space] <=> Molybdate [periplasm]
   Genes: KDJ94_RS08475

43. Sodium transport via diffusion (extracellular to periplasm) (NAtex)
   Sodium [extracellular space] <=> Sodium [periplasm]
   Genes: KDJ94_RS08475

44. Ammonia transport via diffusion (extracellular to periplasm) (NH4tex)
   Ammonium [extracellular space] <=> Ammonium [periplasm]
   Genes: KDJ94_RS08475 (can also be spontaneous)

45. Nickel transport via diffusion (extracellular to periplasm) (NI2tex)
   Nickel [extracellular space] <=> Nickel [periplasm]
   Genes: KDJ94_RS08475

46. Nitrite transport via diffusion (extracellular to periplasm) (NO2tex)
   Nitrite [extracellular space] <=> Nitrite [periplasm]
   Genes: KDJ94_RS08475

47. Nitrate transport via diffusion (extracellular to periplasm) (NO3tex)
   Nitrate [extracellular space] <=> Nitrate [periplasm]
   Genes: KDJ94_RS08475

48. Phosphate transport via diffusion (extracellular to periplasm) (PItex)
   Phosphate [extracellular space] <=> Phosphate [periplasm]
   Genes: KDJ94_RS08475

49. Propionate transport via diffusion (PPAtex)
   Propionate (n-C3:0) [extracellular space] <=> Propionate (n-C3:0) [periplasm]
   Genes: KDJ94_RS08475

50. L-Prolinylglycine transport via diffusion (extracellular to periplasm) (PROGLYtex)
   L-Prolinylglycine [extracellular space] <=> L-Prolinylglycine [periplasm]

51. Putrescine transport via diffusion (extracellular to periplasm) (PTRCtex)
   Putrescine [extracellular space] <=> Putrescine [periplasm]

52. Pyruvate transport via diffusion (extracellular to periplasm) (PYRtex)
   Pyruvate [extracellular space] <=> Pyruvate [periplasm]
   Genes: KDJ94_RS08475

53. Raffinose transport transport via diffusion extracellular to periplasm (RAFFtex)
   Raffinose [extracellular space] <=> Raffinose [periplasm]
   Genes: WP_041900365.1

54. Ribose transport via diffusion (extracellular to periplasm) (RIBtex)
   D-Ribose [extracellular space] <=> D-Ribose [periplasm]

55. Salicin transport transport via diffusion extracellular to periplasm (SALCNtex)
   Salicin [extracellular space] <=> Salicin [periplasm]
   Genes: WP_041900365.1

56. Sulfite transport via diffusion (extracellular to periplasm) (SO3tex)
   Sulfite [extracellular space] <=> Sulfite [periplasm]
   Genes: KDJ94_RS08475

57. Sulfate transport via diffusion (extracellular to periplasm) (SO4tex)
   Sulfate [extracellular space] <=> Sulfate [periplasm]
   Genes: KDJ94_RS08475

58. Spermidine transport via diffusion (extracellular to periplasm) (SPMDtex)
   Spermidine [extracellular space] <=> Spermidine [periplasm]

59. Sucrose transport transport via diffusion (extracellular to periplasm) (SUCRtex)
   Sucrose [extracellular space] <=> Sucrose [periplasm]

60. Taurine transport via diffusion (extracellular to periplasm) (TAURtex)
   Taurine [extracellular space] <=> Taurine [periplasm]
   Genes: KDJ94_RS08475

61. Thiosulfate transport via diffusion (extracellular to periplasm) (TSULtex)
   Thiosulfate [extracellular space] <=> Thiosulfate [periplasm]
   Genes: KDJ94_RS08475

62. Uracil transport via diffusion (extracellular to periplasm) (URAtex)
   Uracil [extracellular space] <=> Uracil [periplasm]

63. L-valine transport via diffusion (extracellular to periplasm) (VALtex)
   L-Valine [extracellular space] <=> L-Valine [periplasm]
   Genes: KDJ94_RS08475

64. D-xylose transport via diffusion (extracellular to periplasm) (XYLtex)
   D-Xylose [extracellular space] <=> D-Xylose [periplasm]

65. L-xylulose transport via diffusion (extracellular to periplasm) (XYLUtex)
   L-Xylulose [extracellular space] <=> L-Xylulose [periplasm]

66. Zinc (Zn+2) transport via diffusion (extracellular to periplasm) (Zn2tex)
   Zinc [extracellular space] <=> Zinc [periplasm]
   Genes: KDJ94_RS08475